One subsystem of S84_minglc_871_04-11-2021 (andreas-wagner-uzh/community-assembly-2022), a genome-scale metabolic model of an organism or community that the file does not name: 3 reactions.
The model file names no subsystems; reactions are grouped by the subsystem or pathway that their identifiers have in BiGG, VMH, KEGG or MetaCyc, so a group may be only a fragment of its pathway.

1. L-Isoleucine:oxygen oxidoreductase (deaminating)
   H2O + O2 + L-Isoleucine <=> NH3 + H2O2 + 3mop  (cytosol)

2. L-leucine:NAD+ oxidoreductase(deaminating)
   H2O + NAD + L-Leucine <=> NADH + NH3 + H+ + 4mop  (cytosol)

3. L-3-Amino-isobutanoate:2-oxoglutarate aminotransferase
   2-Oxoglutarate + L-3-Amino-isobutyrate <=> L-Glutamate + (2S)-2-methyl-3-oxopropanoate  (cytosol)

Subsystem: Valine, leucine and isoleucine degradation